Transport, Inner Membrane in Lacticaseibacillus casei
Subsystem of Lactobacillus casei (jmcamza/biotech-strains-gems), a genome-scale metabolic model of Lacticaseibacillus casei. It holds 73 reactions and 43 genes.
The model file names no subsystems; reactions are grouped by the subsystem or pathway that their identifiers have in BiGG, VMH, KEGG or MetaCyc, so a group may be only a fragment of its pathway.

1. 1,2 diacylglycerol transport via flipping (periplasm to cytoplasm, n-C18:0) (12DGR180tipp)
   1,2-Diacyl-sn-glycerol (dioctadecanoyl, n-C18:0) [periplasm] → 1,2-Diacyl-sn-glycerol (dioctadecanoyl, n-C18:0) [cytosol]

2. (R)-Propane-1,2-diol facilitated transport (periplasm) (12PPDRtpp)
   (R)-Propane-1,2-diol [periplasm] ⇌ (R)-Propane-1,2-diol [cytosol]

3. 2-Acyl-sn-glycero-3-phosphatidate (n-C14:0) transporter via facilitated diffusion (periplasm) (2AGPA140tipp)
   2-tetradecanoyl-sn-glycerol 3-phosphate [periplasm] → 2-tetradecanoyl-sn-glycerol 3-phosphate [cytosol]

4. 2-Acyl-sn-glycero-3-phosphoethanolamine (n-C12:0) transporter via facilitated diffusion (periplasm) (2AGPE120tipp)
   2-Acyl-sn-glycero-3-phosphoethanolamine (n-C12:0) [periplasm] → 2-Acyl-sn-glycero-3-phosphoethanolamine (n-C12:0) [cytosol]

5. 2-Acyl-sn-glycero-3-phosphoethanolamine (n-C14:1) transporter via facilitated diffusion (periplasm) (2AGPE141tipp)
   2-Acyl-sn-glycero-3-phosphoethanolamine (n-C14:1) [periplasm] → 2-Acyl-sn-glycero-3-phosphoethanolamine (n-C14:1) [cytosol]

6. 2-Acyl-sn-glycero-3-phosphoethanolamine (n-C18:0) transporter via facilitated diffusion (periplasm) (2AGPE180tipp)
   2-Acyl-sn-glycero-3-phosphoethanolamine (n-C18:0) [periplasm] → 2-Acyl-sn-glycero-3-phosphoethanolamine (n-C18:0) [cytosol]

7. 2-Acyl-sn-glycero-3-phosphoglycerol (n-C14:1) transporter via facilitated diffusion (periplasm) (2AGPG141tipp)
   2-Acyl-sn-glycero-3-phosphoglycerol (n-C14:1) [periplasm] → 2-Acyl-sn-glycero-3-phosphoglycerol (n-C14:1) [cytosol]

8. 2-Acyl-sn-glycero-3-phosphoglycerol (n-C18:0) transporter via facilitated diffusion (periplasm) (2AGPG180tipp)
   2-Acyl-sn-glycero-3-phosphoglycerol (n-C18:0) [periplasm] → 2-Acyl-sn-glycero-3-phosphoglycerol (n-C18:0) [cytosol]

9. 2DHGLCNkt tpp (2DHGLCNkt_tpp)
   H+ [periplasm] + 2-Dehydro-D-gluconate [periplasm] → H+ [cytosol] + 2-Dehydro-D-gluconate [cytosol]

10. 3OXOADPt LPAREN pp RPAREN (3OXOADPt_pp)
   H+ [periplasm] + 3-Oxoadipate [periplasm] ⇌ H+ [cytosol] + 3-Oxoadipate [cytosol]

11. 4 hydroxyphenylacetate transport in via proton symport periplasm (4HOXPACt2pp)
   H+ [periplasm] + 4-Hydroxyphenylacetate [periplasm] → H+ [cytosol] + 4-Hydroxyphenylacetate [cytosol]
   Genes: WP_087912960.1

12. N-acetylmuramate transport via PEP:Pyr PTS (periplasm) (ACMUMptspp)
   Phosphoenolpyruvate [cytosol] + N-Acetylmuramate [periplasm] → N-acetylmuramate 6-phosphate [cytosol] + Pyruvate [cytosol]

13. Adenine transport via proton symport (reversible) (periplasm) (ADEt2rpp)
   Adenine [periplasm] + H+ [periplasm] ⇌ Adenine [cytosol] + H+ [cytosol]
   Genes: WP_087911326.1

14. Adenosine transport in via proton symport (periplasm) (ADNt2pp)
   Adenosine [periplasm] + H+ [periplasm] ⇌ Adenosine [cytosol] + H+ [cytosol]

15. L-alanine transport in via proton symport (periplasm) (ALAt2pp)
   L-Alanine [periplasm] + H+ [periplasm] → L-Alanine [cytosol] + H+ [cytosol]
   Genes: WP_087911618.1

16. L-arabinose transport via proton symport (periplasm) (ARBt2rpp)
   L-Arabinose [periplasm] + H+ [periplasm] ⇌ L-Arabinose [cytosol] + H+ [cytosol]
   Genes: WP_087913066.1

17. Arginine/agmatine antiport (periplasm) (ARGAGMt7pp)
   Agmatine [cytosol] + L-Arginine [periplasm] ⇌ L-Arginine [cytosol] + Agmatine [periplasm]
   Genes: WP_087912039.1

18. Arginine/ornithine antiporter (periplasm) (ARGORNt7pp)
   Ornithine [cytosol] + L-Arginine [periplasm] ⇌ L-Arginine [cytosol] + Ornithine [periplasm]
   Genes: WP_087912456.1

19. L-ascorbate transport via PEP:Pyr PTS (periplasm) (ASCBptspp)
   Phosphoenolpyruvate [cytosol] + L-Ascorbate [periplasm] → L-ascorbate-6-phosphate [cytosol] + Pyruvate [cytosol]

20. Beta-alanine transport in via proton symport (periplasm) (BALAt2pp)
   Beta-Alanine [periplasm] + H+ [periplasm] → Beta-Alanine [cytosol] + H+ [cytosol]
   Genes: WP_087911618.1

21. Benzyl alcohol transport in via proton symport (periplasm) (BZALCt2pp)
   H+ [periplasm] + Benzyl alcohol [periplasm] → H+ [cytosol] + Benzyl alcohol [cytosol]

22. Calcium transport via ABC system (periplasm) (CA2abcpp), EC 3.6.3.8
   ATP [cytosol] + H2O [cytosol] + Calcium [periplasm] → ADP [cytosol] + Calcium [cytosol] + H+ [cytosol] + Phosphate [cytosol]
   Genes: WP_087912766.1

23. Cellobiose transport via PEPPyr PTS (CELBpts)
   Phosphoenolpyruvate [cytosol] + Cellobiose [extracellular space] → Pyruvate [cytosol] + 6pgg c [cytosol]
   Genes: (WP_003566007.1 and WP_049171742.1 and WP_087911508.1) or (WP_003566007.1 and WP_049171742.1 and WP_087911506.1 and WP_087911508.1 and WP_087913136.1)

24. L-carnitine outward transport (H+ antiport) (CRNt2rpp)
   L-Carnitine [periplasm] + H+ [periplasm] ⇌ L-Carnitine [cytosol] + H+ [cytosol]

25. D-alanine transport in via proton symport (periplasm) (DALAt2pp)
   D-Alanine [periplasm] + H+ [periplasm] → D-Alanine [cytosol] + H+ [cytosol]
   Genes: WP_087911618.1

26. D-serine transport in via proton symport (periplasm) (DSERt2pp)
   H+ [periplasm] + D-Serine [periplasm] → H+ [cytosol] + D-Serine [cytosol]
   Genes: WP_087911618.1

27. Formaldehyde transport via diffusion (periplasm) (FALDtpp)
   Formaldehyde [periplasm] ⇌ Formaldehyde [cytosol]
   Genes: none (spontaneous)

28. Iron (III) transport via ABC system (GTP) (periplasm) (FE3Gabcpp)
   GTP [cytosol] + H2O [cytosol] + Fe3+ [periplasm] → Fe3+ [cytosol] + GDP [cytosol] + H+ [cytosol] + Phosphate [cytosol]

29. Fumarate transport via proton symport (3 H) (periplasm) (FUMt2_3pp)
   Fumarate [periplasm] + 3 H+ [periplasm] → Fumarate [cytosol] + 3 H+ [cytosol]
   Genes: WP_087911478.1

30. Succinate:fumarate antiporter (periplasm) (SUCFUMtpp)
   Succinate [cytosol] + Fumarate [periplasm] ⇌ Fumarate [cytosol] + Succinate [periplasm]
   Genes: WP_087911478.1

31. Sn-glycerol-3-phosphocholine transport via ABC system (periplasm) (G3PCabcpp)
   ATP [cytosol] + H2O [cytosol] + Sn-Glycero-3-phosphocholine [periplasm] → ADP [cytosol] + Sn-Glycero-3-phosphocholine [cytosol] + H+ [cytosol] + Phosphate [cytosol]
   Genes: WP_087911855.1 and WP_087913087.1 and WP_087913088.1 and WP_087913089.1

32. Sn-glycerol-3-phosphoethanolamine transport via ABC system (periplasm) (G3PEabcpp)
   ATP [cytosol] + H2O [cytosol] + Sn-Glycero-3-phosphoethanolamine [periplasm] → ADP [cytosol] + Sn-Glycero-3-phosphoethanolamine [cytosol] + H+ [cytosol] + Phosphate [cytosol]
   Genes: WP_087911855.1 and WP_087913087.1 and WP_087913088.1 and WP_087913089.1

33. Sn-glycerol-3-phosphoglycerol transport via ABC system (periplasm) (G3PGabcpp)
   ATP [cytosol] + H2O [cytosol] + Glycerophosphoglycerol [periplasm] → ADP [cytosol] + Glycerophosphoglycerol [cytosol] + H+ [cytosol] + Phosphate [cytosol]
   Genes: WP_087911855.1 and WP_087913087.1 and WP_087913088.1 and WP_087913089.1

34. Sn-glycerol-3-phosphoethanolamine transport via ABC system (periplasm) (G3PIabcpp)
   ATP [cytosol] + H2O [cytosol] + Sn-Glycero-3-phospho-1-inositol [periplasm] → ADP [cytosol] + Sn-Glycero-3-phospho-1-inositol [cytosol] + H+ [cytosol] + Phosphate [cytosol]
   Genes: WP_087911855.1 and WP_087913087.1 and WP_087913088.1 and WP_087913089.1

35. Sn-glycerol-3-phosphoserine transport via ABC system (periplasm) (G3PSabcpp)
   ATP [cytosol] + H2O [cytosol] + Glycerophosphoserine [periplasm] → ADP [cytosol] + Glycerophosphoserine [cytosol] + H+ [cytosol] + Phosphate [cytosol]
   Genes: WP_087911855.1 and WP_087913087.1 and WP_087913088.1 and WP_087913089.1

36. D-galactose transport in via proton symport (periplasm) (GALt2pp)
   D-Galactose [periplasm] + H+ [periplasm] → D-Galactose [cytosol] + H+ [cytosol]
   Genes: WP_087912936.1

37. D-glucose transport in via proton symport (periplasm) (GLCt2pp)
   D-Glucose [periplasm] + H+ [periplasm] → D-Glucose [cytosol] + H+ [cytosol]
   Genes: WP_087912936.1

38. Sn-Glycerol 3-phosphate transport via ABC system (periplasm) (GLYC3Pabcpp), EC 3.6.3.20
   ATP [cytosol] + H2O [cytosol] + Glycerol 3-phosphate [periplasm] → ADP [cytosol] + Glycerol 3-phosphate [cytosol] + H+ [cytosol] + Phosphate [cytosol]
   Genes: WP_087911855.1 and WP_087913087.1 and WP_087913088.1 and WP_087913089.1

39. Glycine transport in via proton symport (periplasm) (GLYt2pp)
   Glycine [periplasm] + H+ [periplasm] → Glycine [cytosol] + H+ [cytosol]
   Genes: WP_087911618.1

40. H2O transport via diffusion (periplasm) (H2Otpp)
   H2O [periplasm] ⇌ H2O [cytosol]
   Genes: none (spontaneous)

41. ICITt kt (ICITt_kt)
   H+ [periplasm] + Isocitrate [periplasm] ⇌ H+ [cytosol] + Isocitrate [cytosol]
   Genes: WP_010491356.1

42. L-lysine transport in via proton symport (periplasm) (LYSt2pp)
   H+ [periplasm] + L-Lysine [periplasm] → H+ [cytosol] + L-Lysine [cytosol]
   Genes: WP_087912386.1

43. 2-O-alpha-mannosyl-D-glycerate transport via PEP:Pyr PTS (periplasm) (MANGLYCptspp)
   Phosphoenolpyruvate [cytosol] + 2(alpha-D-Mannosyl)-D-glycerate [periplasm] → 2(alpha-D-Mannosyl-6-phosphate)-D-glycerate [cytosol] + Pyruvate [cytosol]

44. Melibiose transport in via symport (periplasm) (MELIBt2pp)
   H+ [periplasm] + Melibiose [periplasm] → H+ [cytosol] + Melibiose [cytosol]
   Genes: WP_087912374.1 or WP_087912778.1

45. Phosphatidate transport via ABC system (n-C14:0, periplasm) (PA140abcpp)
   ATP [cytosol] + H2O [cytosol] + 1,2-ditetradecanoyl-sn-glycerol 3-phosphate [cytosol] → ADP [cytosol] + H+ [cytosol] + Phosphate [cytosol] + 1,2-ditetradecanoyl-sn-glycerol 3-phosphate [periplasm]
   Genes: WP_087911601.1 or WP_087912090.1

46. Phosphatidate transport via ABC system (n-C18:0, periplasm) (PA180abcpp)
   ATP [cytosol] + H2O [cytosol] + 1,2-dioctadecanoyl-sn-glycerol 3-phosphate [cytosol] → ADP [cytosol] + H+ [cytosol] + Phosphate [cytosol] + 1,2-dioctadecanoyl-sn-glycerol 3-phosphate [periplasm]
   Genes: WP_087911601.1 or WP_087912090.1

47. Phosphatidylethanolamine transport via ABC system (n-C12:0, periplasm) (PE120abcpp)
   ATP [cytosol] + H2O [cytosol] + Phosphatidylethanolamine (didodecanoyl, n-C12:0) [cytosol] → ADP [cytosol] + H+ [cytosol] + Phosphate [cytosol] + Phosphatidylethanolamine (didodecanoyl, n-C12:0) [periplasm]
   Genes: WP_087911601.1 or WP_087912090.1

48. Phosphatidylethanolamine transport via ABC system (n-C14:0, periplasm) (PE140abcpp)
   ATP [cytosol] + H2O [cytosol] + Phosphatidylethanolamine (ditetradecanoyl, n-C14:0) [cytosol] → ADP [cytosol] + H+ [cytosol] + Phosphate [cytosol] + Phosphatidylethanolamine (ditetradecanoyl, n-C14:0) [periplasm]
   Genes: WP_087911601.1 or WP_087912090.1

49. Phosphatidylethanolamine transport via ABC system (n-C14:1, periplasm) (PE141abcpp)
   ATP [cytosol] + H2O [cytosol] + Phosphatidylethanolamine (ditetradec-7-enoyl, n-C14:1) [cytosol] → ADP [cytosol] + H+ [cytosol] + Phosphate [cytosol] + Phosphatidylethanolamine (ditetradec-7-enoyl, n-C14:1) [periplasm]
   Genes: WP_087911601.1 or WP_087912090.1

50. Phosphatidylethanolamine transport via ABC system (n-C16:0, periplasm) (PE160abcpp)
   ATP [cytosol] + H2O [cytosol] + Phosphatidylethanolamine (dihexadecanoyl, n-C16:0) [cytosol] → ADP [cytosol] + H+ [cytosol] + Phosphate [cytosol] + Phosphatidylethanolamine (dihexadecanoyl, n-C16:0) [periplasm]
   Genes: WP_087911601.1 or WP_087912090.1

51. Phosphatidylethanolamine transport via ABC system (n-C18:0, periplasm) (PE180abcpp)
   ATP [cytosol] + H2O [cytosol] + Phosphatidylethanolamine (dioctadecanoyl, n-C18:0) [cytosol] → ADP [cytosol] + H+ [cytosol] + Phosphate [cytosol] + Phosphatidylethanolamine (dioctadecanoyl, n-C18:0) [periplasm]
   Genes: WP_087911601.1 or WP_087912090.1

52. Phosphatidylglycerol transport via ABC system (n-C14:1, periplasm) (PG141abcpp)
   ATP [cytosol] + H2O [cytosol] + Phosphatidylglycerol (ditetradec-7-enoyl, n-C14:1) [cytosol] → ADP [cytosol] + H+ [cytosol] + Phosphate [cytosol] + Phosphatidylglycerol (ditetradec-7-enoyl, n-C14:1) [periplasm]
   Genes: WP_087911601.1 or WP_087912090.1

53. Phosphatidylglycerol transport via ABC system (n-C18:0, periplasm) (PG180abcpp)
   ATP [cytosol] + H2O [cytosol] + Phosphatidylglycerol (dioctadecanoyl, n-C18:0) [cytosol] → ADP [cytosol] + H+ [cytosol] + Phosphate [cytosol] + Phosphatidylglycerol (dioctadecanoyl, n-C18:0) [periplasm]
   Genes: WP_087911601.1 or WP_087912090.1

54. Phosphatidylglycerophosphate transport via ABC system (n-C14:0, periplasm) (PGP140abcpp)
   ATP [cytosol] + H2O [cytosol] + Phosphatidylglycerophosphate (ditetradecanoyl, n-C14:0) [cytosol] → ADP [cytosol] + H+ [cytosol] + Phosphate [cytosol] + Phosphatidylglycerophosphate (ditetradecanoyl, n-C14:0) [periplasm]
   Genes: WP_087911601.1 or WP_087912090.1

55. Propanal transport via channel (periplasm) (PPALtpp)
   Propanal [cytosol] ⇌ Propanal [periplasm]

56. Putrescine transport via ABC system (periplasm) (PTRCabcpp), EC 3.6.3.31
   ATP [cytosol] + H2O [cytosol] + Putrescine [periplasm] → ADP [cytosol] + H+ [cytosol] + Phosphate [cytosol] + Putrescine [cytosol]
   Genes: WP_087911856.1

57. Salmochelin S4 transport via ABC system periplasm (SALCHS4abcpp)
   ATP [cytosol] + H2O [cytosol] + Salmochelin-S4 [cytosol] → ADP [cytosol] + H+ [cytosol] + Phosphate [cytosol] + Salmochelin-S4 [periplasm]
   Genes: WP_087912235.1

58. Salicin transport via PEPPyr  periplasm (SALCptspp)
   Phosphoenolpyruvate [cytosol] + Salicin [periplasm] → Pyruvate [cytosol] + Salicin 6-phosphate [cytosol]
   Genes: (WP_010491995.1 and WP_049172063.1 and WP_087911434.1) or (WP_049172063.1 and WP_087911434.1 and WP_087912954.1)

59. L-serine via sodium symport (periplasm) (SERt4pp)
   Sodium [periplasm] + L-Serine [periplasm] → Sodium [cytosol] + L-Serine [cytosol]
   Genes: WP_087911604.1

60. L-threonine reversible transport via proton symport (periplasm) (THRt2rpp)
   H+ [periplasm] + L-Threonine [periplasm] ⇌ H+ [cytosol] + L-Threonine [cytosol]

61. L-threonine  via sodium symport (periplasm) (THRt4pp)
   Sodium [periplasm] + L-Threonine [periplasm] → Sodium [cytosol] + L-Threonine [cytosol]
   Genes: WP_087911604.1

62. Uridine transport in via proton symport (periplasm) (URIt2pp)
   H+ [periplasm] + Uridine [periplasm] ⇌ H+ [cytosol] + Uridine [cytosol]

63. D-xylose transport in via proton symport (periplasm) (XYLt2pp)
   H+ [periplasm] + D-Xylose [periplasm] → H+ [cytosol] + D-Xylose [cytosol]
   Genes: WP_087911574.1

64. 4-hydroxybenzoaldehyde transport in via proton symport  (periplasm) (4HBALDt2pp)
   H+ [periplasm] + 4-Hydroxybenzaldehyde [periplasm] → H+ [cytosol] + 4-Hydroxybenzaldehyde [cytosol]

65. P-cresol transport out via proton antiport (periplasm) (CRESt2ipp)
   P-Cresol [cytosol] + H+ [periplasm] → H+ [cytosol] + P-Cresol [periplasm]

66. Citrate transport out via proton antiport (periplasm) (CITt3pp)
   Citrate [cytosol] + H+ [periplasm] → H+ [cytosol] + Citrate [periplasm]

67. CITt kt (CITt_kt)
   Citrate [periplasm] + H+ [periplasm] → Citrate [cytosol] + H+ [cytosol]
   Genes: WP_010491356.1

68. L-cysteine export via ABC system (cytoplasm to periplasm) (CYSabc2pp), EC 3.6.3.21
   ATP [cytosol] + L-Cysteine [cytosol] + H2O [cytosol] → ADP [cytosol] + H+ [cytosol] + Phosphate [cytosol] + L-Cysteine [periplasm]
   Genes: WP_087912608.1 and WP_087912609.1

69. L-cysteine uptake via ABC system (periplasm) (CYSabcpp), EC 3.6.3.21
   ATP [cytosol] + H2O [cytosol] + L-Cysteine [periplasm] → ADP [cytosol] + L-Cysteine [cytosol] + H+ [cytosol] + Phosphate [cytosol]
   Genes: WP_087911586.1 and WP_087912425.1 and WP_087913042.1

70. D-arabinose transport via proton symport (periplasm) (DARBt2rpp)
   H+ [periplasm] + D Arabinose [periplasm] → H+ [cytosol] + D Arabinose [cytosol]
   Genes: WP_087913066.1

71. D-arabinose transport via proton antiport (periplasm) (DARBt3ipp)
   H+ [periplasm] + D Arabinose [cytosol] → H+ [cytosol] + D Arabinose [periplasm]
   Genes: WP_087912541.1

72. Glutathione export via ABC system (cytoplasm to periplasm) (GTHRDabc2pp)
   ATP [cytosol] + Reduced glutathione [cytosol] + H2O [cytosol] → ADP [cytosol] + H+ [cytosol] + Phosphate [cytosol] + Reduced glutathione [periplasm]
   Genes: WP_087912234.1 or (WP_087912608.1 and WP_087912609.1)

73. Reduced glutathione via ABC system (periplasm) (GTHRDabcpp)
   ATP [cytosol] + H2O [cytosol] + Reduced glutathione [periplasm] → ADP [cytosol] + Reduced glutathione [cytosol] + H+ [cytosol] + Phosphate [cytosol]
   Genes: WP_087911352.1 and WP_087911353.1 and WP_087911354.1 and WP_087911355.1

Genes: WP_087912960.1, WP_087911326.1, WP_087911618.1, WP_087913066.1, WP_087912039.1, WP_087912456.1, WP_087912766.1, WP_003566007.1, WP_049171742.1, WP_087911508.1, WP_087911506.1, WP_087913136.1, WP_010491356.1, WP_087912608.1, WP_087912609.1, WP_087911586.1, WP_087912425.1, WP_087913042.1, WP_087912541.1, WP_087911478.1, WP_087911855.1, WP_087913087.1, WP_087913088.1, WP_087913089.1, WP_087912936.1, WP_087912234.1, WP_087911352.1, WP_087911353.1, WP_087911354.1, WP_087911355.1, WP_087912386.1, WP_087912374.1, WP_087912778.1, WP_087911601.1, WP_087912090.1, WP_087911856.1, WP_087912235.1, WP_010491995.1, WP_049172063.1, WP_087911434.1, WP_087912954.1, WP_087911604.1, WP_087911574.1